alpha-tomatine degradation in an organism or community that the file does not name
Subsystem of C_beijerinckii_13821 (DriesClose/Validation-PaRMMoSaHN), a genome-scale metabolic model of an organism or community that the file does not name. It holds 15 reactions and 14 genes.

reaction | equation | compartment | EC | gene rule | PMID
rxn00020_c0: cellobiose glucohydrolase | H2O + CELB -> 2 beta-D-Glucose | cytosol | 3.2.1.21 | EGBHEG_06150 or EGBHEG_06940 or EGBHEG_07695 or EGBHEG_07935 or EGBHEG_08315 or EGBHEG_08360 or EGBHEG_08370 or EGBHEG_11200 or EGBHEG_11425 or EGBHEG_12800 or EGBHEG_13035 or EGBHEG_15260 or EGBHEG_20945 or EGBHEG_26220 | -
rxn00222_c0: cellobiose glucohydrolase | H2O + CELB -> 2 D-Glucose | cytosol | 3.2.1.21 | EGBHEG_06150 or EGBHEG_06940 or EGBHEG_07695 or EGBHEG_07935 or EGBHEG_08315 or EGBHEG_08360 or EGBHEG_08370 or EGBHEG_11200 or EGBHEG_11425 or EGBHEG_12800 or EGBHEG_13035 or EGBHEG_15260 or EGBHEG_20945 or EGBHEG_26220 | -
rxn09978_c0: beta-glucosidase (methyl-alpha-D-glucoside) | H2O + alpha-Methyl-D-glucoside <-> D-Glucose + Methanol | cytosol | 3.2.1.21 | EGBHEG_06150 or EGBHEG_06940 or EGBHEG_07695 or EGBHEG_07935 or EGBHEG_08315 or EGBHEG_08360 or EGBHEG_08370 or EGBHEG_11200 or EGBHEG_11425 or EGBHEG_12800 or EGBHEG_13035 or EGBHEG_15260 or EGBHEG_20945 or EGBHEG_26220 | -
rxn09979_c0: beta-glucosidase | H2O + beta-Methylglucoside <-> D-Glucose + Methanol | cytosol | 3.2.1.21 | EGBHEG_06150 or EGBHEG_06940 or EGBHEG_07695 or EGBHEG_07935 or EGBHEG_08315 or EGBHEG_08360 or EGBHEG_08370 or EGBHEG_11200 or EGBHEG_11425 or EGBHEG_12800 or EGBHEG_13035 or EGBHEG_15260 or EGBHEG_20945 or EGBHEG_26220 | -
rxn03402_c0: beta-D-Glucosyl-2-coumarinate glucohydrolase | H2O + beta-D-Glucosyl-2-coumarinate -> D-Glucose + 2-Coumarinate | cytosol | 3.2.1.21 | EGBHEG_06150 or EGBHEG_06940 or EGBHEG_07695 or EGBHEG_07935 or EGBHEG_08315 or EGBHEG_08360 or EGBHEG_08370 or EGBHEG_11200 or EGBHEG_11425 or EGBHEG_12800 or EGBHEG_13035 or EGBHEG_15260 or EGBHEG_20945 or EGBHEG_26220 | -
rxn06403_c0: D-Glucoside glucohydrolase | H2O + D-Glucoside -> D-Glucose + ROH | cytosol | 3.2.1.21 | EGBHEG_06150 or EGBHEG_06940 or EGBHEG_07695 or EGBHEG_07935 or EGBHEG_08315 or EGBHEG_08360 or EGBHEG_08370 or EGBHEG_11200 or EGBHEG_11425 or EGBHEG_12800 or EGBHEG_13035 or EGBHEG_15260 or EGBHEG_20945 or EGBHEG_26220 | -
rxn06823_c0: Cyanoglycoside glucohydrolase | H2O + Cyanoglycoside -> D-Glucose + Cyanohydrin | cytosol | 3.2.1.21 | EGBHEG_06150 or EGBHEG_06940 or EGBHEG_07695 or EGBHEG_07935 or EGBHEG_08315 or EGBHEG_08360 or EGBHEG_08370 or EGBHEG_11200 or EGBHEG_11425 or EGBHEG_12800 or EGBHEG_13035 or EGBHEG_15260 or EGBHEG_20945 or EGBHEG_26220 | -
rxn15007_c0: cellobiose glucohydrolase | H2O + beta-Cellobiose -> 2 beta-D-Glucose | cytosol | 3.2.1.21 | EGBHEG_06150 or EGBHEG_06940 or EGBHEG_07695 or EGBHEG_07935 or EGBHEG_08315 or EGBHEG_08360 or EGBHEG_08370 or EGBHEG_11200 or EGBHEG_11425 or EGBHEG_12800 or EGBHEG_13035 or EGBHEG_15260 or EGBHEG_20945 or EGBHEG_26220 | -
rxn15033_c0: cellobiose glucohydrolase | H2O + alpha-Cellobiose -> 2 ALPHA-D-GLUCOSE | cytosol | 3.2.1.21 | EGBHEG_06150 or EGBHEG_06940 or EGBHEG_07695 or EGBHEG_07935 or EGBHEG_08315 or EGBHEG_08360 or EGBHEG_08370 or EGBHEG_11200 or EGBHEG_11425 or EGBHEG_12800 or EGBHEG_13035 or EGBHEG_15260 or EGBHEG_20945 or EGBHEG_26220 | -
rxn15501_c0: Cyanoglycoside glucohydrolase | H2O + Cyanoglycoside -> beta-D-Glucose + Cyanohydrin | cytosol | 3.2.1.21 | EGBHEG_06150 or EGBHEG_06940 or EGBHEG_07695 or EGBHEG_07935 or EGBHEG_08315 or EGBHEG_08360 or EGBHEG_08370 or EGBHEG_11200 or EGBHEG_11425 or EGBHEG_12800 or EGBHEG_13035 or EGBHEG_15260 or EGBHEG_20945 or EGBHEG_26220 | -
rxn15502_c0: Cyanoglycoside glucohydrolase | H2O + Cyanoglycoside -> Cyanohydrin + ALPHA-D-GLUCOSE | cytosol | 3.2.1.21 | EGBHEG_06150 or EGBHEG_06940 or EGBHEG_07695 or EGBHEG_07935 or EGBHEG_08315 or EGBHEG_08360 or EGBHEG_08370 or EGBHEG_11200 or EGBHEG_11425 or EGBHEG_12800 or EGBHEG_13035 or EGBHEG_15260 or EGBHEG_20945 or EGBHEG_26220 | -
rxn15505_c0: beta-D-Glucosyl-2-coumarinate glucohydrolase | H2O + beta-D-Glucosyl-2-coumarinate -> beta-D-Glucose + 2-Coumarinate | cytosol | 3.2.1.21 | EGBHEG_06150 or EGBHEG_06940 or EGBHEG_07695 or EGBHEG_07935 or EGBHEG_08315 or EGBHEG_08360 or EGBHEG_08370 or EGBHEG_11200 or EGBHEG_11425 or EGBHEG_12800 or EGBHEG_13035 or EGBHEG_15260 or EGBHEG_20945 or EGBHEG_26220 | -
rxn15506_c0: beta-D-Glucosyl-2-coumarinate glucohydrolase | H2O + beta-D-Glucosyl-2-coumarinate -> 2-Coumarinate + ALPHA-D-GLUCOSE | cytosol | 3.2.1.21 | EGBHEG_06150 or EGBHEG_06940 or EGBHEG_07695 or EGBHEG_07935 or EGBHEG_08315 or EGBHEG_08360 or EGBHEG_08370 or EGBHEG_11200 or EGBHEG_11425 or EGBHEG_12800 or EGBHEG_13035 or EGBHEG_15260 or EGBHEG_20945 or EGBHEG_26220 | -
rxn15575_c0: 1,4-beta-D-Glucan glucohydrolase | H2O + Cellulose -> beta-D-Glucose | cytosol | 3.2.1.21 | EGBHEG_06150 or EGBHEG_06940 or EGBHEG_07695 or EGBHEG_07935 or EGBHEG_08315 or EGBHEG_08360 or EGBHEG_08370 or EGBHEG_11200 or EGBHEG_11425 or EGBHEG_12800 or EGBHEG_13035 or EGBHEG_15260 or EGBHEG_20945 or EGBHEG_26220 | -
rxn90112_c0: Extracellular cellulose degradation | 499 H2O + Cellulose-e0 -> 500 D-Glucose | extracellular space | 3.2.1.21 | EGBHEG_06150 or EGBHEG_06940 or EGBHEG_07695 or EGBHEG_07935 or EGBHEG_08315 or EGBHEG_08360 or EGBHEG_08370 or EGBHEG_11200 or EGBHEG_11425 or EGBHEG_12800 or EGBHEG_13035 or EGBHEG_15260 or EGBHEG_20945 or EGBHEG_26220 | -

Genes: EGBHEG_06150, EGBHEG_06940, EGBHEG_07695, EGBHEG_07935, EGBHEG_08315, EGBHEG_08360, EGBHEG_08370, EGBHEG_11200, EGBHEG_11425, EGBHEG_12800, EGBHEG_13035, EGBHEG_15260, EGBHEG_20945, EGBHEG_26220